Model Exported from COBRA Toolbox (emilpaulitz/PCM): genome-scale metabolic model of an organism or community that the file does not name
File Taxus_chinensis.pcm.v1.xml in the GitHub repository emilpaulitz/PCM.

The model has 1065 reactions, 1089 metabolites and 783 genes. Metabolites by compartment: chloroplast 807, chloroplastMembrane 96, plastoglobuli 96, cytosol 77, outerChloroplastEnvelopeMembrane 12, thylakoidLumen 1.

Subsystems (reactions, genes):
- SLIME pseudo reaction: 210, 0
- transport: 82, 5
- Reactions with no subsystem: 75, 135
- export: 52, 0
- fatty acid synthesis: 37, 13
- Nucleotide metabolism: 35, 42
- Carotenoid metabolism: 31, 4
- Purine metabolism: 29, 44
- 2-Oxocarboxylic acid metabolism: 29, 24
- Pyrimidine metabolism: 26, 30
- import: 25, 0
- Cysteine and methionine metabolism: 23, 14
- porphyrin and chlorophyll metabolism: 22, 10
- exchange: 21, 0
- Aminoacyl-tRNA biosynthesis: 19, 3
- Arginine and proline metabolism: 18, 39
- Calvin-Benson cycle: 17, 28
- Alanine, aspartate and glutamate metabolism: 16, 28
- terpenoid backbone biosynthesis: 16, 24
- Glycine, serine and threonine metabolism: 15, 12
- Starch and sucrose metabolism: 14, 30
- pseudo reaction: 13, 0
- Phenylalanine, tyrosine and tryptophan biosynthesis: 12, 13
- Riboflavin metabolism: 11, 2
- Nicotinate and nicotinamide metabolism: 11, 40
- MetaCyc:Calvin-Benson-Bassham cycle: 11, 24
- Valine, leucine and isoleucine degradation: 11, 37
- Ubiquinone and other terpenoid-quinone biosynthesis: 11, 2
- Phylloquinone biosynthesis: 11, 0
- Pyruvate metabolism: 10, 17
- MetaCyc:glycolysis I (from glucose 6-phosphate): 10, 20
- Valine, leucine and isoleucine biosynthesis: 10, 3
- Pantothenate and CoA biosynthesis: 10, 7
- Glyoxylate and dicarboxylate metabolism: 9, 8
- Glycolysis / Gluconeogenesis: 9, 17
- MetaCyc:glycolysis II (from fructose 6-phosphate): 9, 18
- Fructose and mannose metabolism: 9, 26
- Histidine metabolism: 9, 3
- MetaCyc:gluconeogenesis I: 8, 15
- MetaCyc:L-histidine biosynthesis: 8, 1
- MetaCyc:methylerythritol phosphate pathway II: 8, 7
- Galactose metabolism: 8, 8
- Strigol biosynthesis: 8, 4
- Glutathione metabolism: 7, 7
- MetaCyc:glycolysis IV: 7, 16
- Pentose phosphate pathway: 7, 5
- MetaCyc:sucrose biosynthesis I (from photosynthesis): 7, 19
- glycerophospholipid metabolism: 7, 7
- Oxidative phosphate pentose cycle: 7, 8
- Shikimate Pathway: 7, 5
- Butanoate metabolism: 7, 21
- MetaCyc:2-carboxy-1,4-naphthoquinol biosynthesis: 7, 0
- MetaCyc:L-citrulline biosynthesis: 6, 1
- Lysine biosynthesis: 6, 2
- MetaCyc:L-lysine biosynthesis VI: 6, 2
- MetaCyc:NAD de novo biosynthesis I: 6, 5
- MetaCyc:Rubisco shunt: 6, 16
- MetaCyc:L-tryptophan biosynthesis: 6, 10
- photorespiration: 6, 13
- Lightreactions: 6, 70
- Propanoate metabolism: 6, 10
- IMP synthesis: 6, 3
- lipid remodeling, cold stress: 6, 0
- terpenoid backbone biosynthesis, MEP/DOXP pathway: 6, 4
- THF biosynthesis: 6, 0
- MetaCyc:1,4-dihydroxy-2-naphthoate biosynthesis II (plants): 6, 0
- MetaCyc:NAD salvage (plants): 6, 37
- Biosynthesis of various nucleotide sugars: 6, 16
- Nitrogen metabolism: 5, 3
- MetaCyc:flavin biosynthesis I (bacteria and plants): 5, 0
- Inositol phosphate metabolism: 5, 3
- MetaCyc:L-arginine biosynthesis II (acetyl cycle): 5, 5
- MetaCyc:chorismate biosynthesis from 3-dehydroquinate: 5, 0
- MetaCyc:methylerythritol phosphate pathway I: 5, 5
- ABA precursors: 5, 1
- starch synthesis: 5, 8
- galactolipid synthesis, prokaryotic pathway: 5, 0
- MetaCyc:tetrahydrofolate biosynthesis II: 5, 4
- Plastoquinone biosynthesis: 5, 3
- Biotin metabolism: 5, 3
- MetaCyc:adenosine nucleotides degradation I: 5, 9
- MetaCyc:L-Ndelta-acetylornithine biosynthesis: 4, 0
- Water-water cycle: 4, 56
- MetaCyc:gamma-glutamyl cycle (plant pathway): 4, 5
- MetaCyc:5-aminoimidazole ribonucleotide biosynthesis I: 4, 3
- MetaCyc:L-arginine biosynthesis I (via L-ornithine): 4, 3
- MetaCyc:urea cycle: 4, 2
- MetaCyc:L-leucine degradation I: 4, 13
- MetaCyc:inosine-5'-phosphate biosynthesis II: 4, 1
- MetaCyc:L-valine biosynthesis: 4, 2
- MetaCyc:tetrapyrrole biosynthesis I (from glutamate): 4, 2
- MetaCyc:UDP-N-acetyl-D-glucosamine biosynthesis II: 4, 8
- MetaCyc:sucrose biosynthesis II: 4, 12
- MetaCyc:D-galactose degradation I (Leloir pathway): 4, 3
- MetaCyc:stachyose degradation: 4, 6
- starch degradation: 4, 8
- cytokinin biosynthesis: 4, 0
- Tryptophan metabolism: 4, 33
- MetaCyc:NAD salvage pathway V (PNC V cycle): 4, 35
- Ascorbate and aldarate metabolism: 4, 17
- MetaCyc:nitrogen remobilization from senescing leaves: 3, 2
- MetaCyc:adenosine ribonucleotides de novo biosynthesis: 3, 2
- MetaCyc:L-ornithine biosynthesis II: 3, 0
- MetaCyc:L-proline biosynthesis I (from L-glutamate): 3, 0
- MetaCyc:TCA cycle II (plants and fungi): 3, 2
- MetaCyc:TCA cycle variation V (plant): 3, 2
- MetaCyc:L-serine biosynthesis I: 3, 1
- MetaCyc:L-phenylalanine degradation III: 3, 11
- MetaCyc:pentose phosphate pathway (oxidative branch) I: 3, 3
- Glucosinolate biosynthesis: 3, 1
- MetaCyc:L-valine degradation I: 3, 23
- MetaCyc:photorespiration I: 3, 8
- MetaCyc:photorespiration III: 3, 8
- MetaCyc:ornithine-citrulline shuttle: 3, 4
- MetaCyc:starch biosynthesis: 3, 9
- MetaCyc:3,8-divinyl-chlorophyllide a biosynthesis I (aerobic, light-dependent): 3, 1
- MetaCyc:heme b biosynthesis I (aerobic): 3, 1
- MetaCyc:UMP biosynthesis I: 3, 4
- MetaCyc:dTDP-beta-L-rhamnose biosynthesis: 3, 4
- MetaCyc:D-galactose detoxification: 3, 6
- diacylglycerol synthesis, chloroplast: 3, 0
- Exchange and demand reactions: 3, 0
- MetaCyc:pyrimidine ribonucleosides salvage I: 3, 3
- MetaCyc:L-tyrosine degradation I: 3, 12
- MetaCyc:vitamin E biosynthesis (tocopherols): 3, 3
- MetaCyc:phytyl diphosphate biosynthesis: 3, 3
- MetaCyc:phylloquinol biosynthesis: 3, 0
- MetaCyc:guanosine ribonucleotides de novo biosynthesis: 3, 1
- MetaCyc:pyrimidine deoxyribonucleosides salvage: 3, 3
- Porphyrin metabolism: 3, 4
- Phosphonate and phosphinate metabolism: 3, 6
- MetaCyc:uracil degradation I (reductive): 3, 1
- Tyrosine metabolism: 3, 13
- Thiamine metabolism: 3, 2
- MetaCyc:L-isoleucine degradation I: 3, 12
- MetaCyc:pyrimidine deoxyribonucleotides de novo biosynthesis II: 3, 0
- MetaCyc:S-methyl-5-thio-alpha-D-ribose 1-phosphate degradation I: 3, 5
- MetaCyc:allantoin degradation to ureidoglycolate II (ammonia producing): 3, 5
- Cyanoamino acid metabolism: 3, 10
- MetaCyc:L-glutamate degradation IV: 3, 12
- MetaCyc:5-deoxystrigol biosynthesis: 3, 3
- MetaCyc:Inorganic Nitrogen Assimilation: 2, 3
- MetaCyc:ammonia assimilation cycle II: 2, 3
- MetaCyc:glutamate-glutamine shuttle: 2, 3
- MetaCyc:reactive oxygen species degradation: 2, 2
- MetaCyc:superoxide radicals degradation: 2, 2
- MetaCyc:glyoxylate cycle: 2, 1
- MetaCyc:L-homoserine biosynthesis: 2, 1
- MetaCyc:glutathione biosynthesis: 2, 2
- MetaCyc:pentose phosphate pathway (non-oxidative branch) I: 2, 3
- MetaCyc:L-leucine biosynthesis: 2, 1
- MetaCyc:homocysteine and cysteine interconversion: 2, 1
- MetaCyc:L-citrulline degradation: 2, 1
- MetaCyc:L-threonine biosynthesis: 2, 0
- MetaCyc:3-dehydroquinate biosynthesis I: 2, 5
- MetaCyc:GDP-mannose biosynthesis: 2, 4
- MetaCyc:sucrose degradation II (sucrose synthase): 2, 3
- MetaCyc:L-arginine degradation VI (arginase 2 pathway): 2, 0
- MetaCyc:L-proline biosynthesis III (from L-ornithine): 2, 0
- Selenocompound metabolism: 2, 3
- MetaCyc:beta-carotene biosynthesis: 2, 0
- MetaCyc:L-methionine biosynthesis II: 2, 0
- MetaCyc:S-adenosyl-L-methionine salvage II: 2, 2
- MetaCyc:violaxanthin, antheraxanthin and zeaxanthin interconversion: 2, 0
- MetaCyc:neoxanthin biosynthesis: 2, 1
- MetaCyc:zeaxanthin biosynthesis: 2, 1
- MetaCyc:cyanate degradation: 2, 1
- MetaCyc:assimilatory sulfate reduction II: 2, 1
- sulfur assimilation: 2, 1
- MetaCyc:glucose and glucose-1-phosphate degradation: 2, 1
- NAD synthesis: 2, 0
- pyruvate decarboxylation: 2, 1
- lysine synthesis: 2, 0
- lysophosphatidic acid synthesis, chloroplast: 2, 0
- phosphatidic acid synthesis, chloroplast: 2, 0
- galactolipid synthesis, eukaryotic pathway: 2, 0
- glycerolipid metabolism: 2, 2
- lipid remodeling, heat shock stress: 2, 0
- MetaCyc:trans, trans-farnesyl diphosphate biosynthesis: 2, 0
- MetaCyc:alpha-carotene biosynthesis: 2, 1
- MetaCyc:NAD(P)/NADPH interconversion: 2, 5
- MetaCyc:4-aminobenzoate biosynthesis I: 2, 0
- MetaCyc:pyrimidine ribonucleotides interconversion: 2, 1
- MetaCyc:gamma-glutamyl cycle: 2, 3
- MetaCyc:methylglyoxal degradation I: 2, 2
- MetaCyc:methylglyoxal degradation VIII: 2, 2
- Salicylic acid biosynthesis: 2, 0
- alpha-Linolenic acid metabolism: 2, 2
- MetaCyc:UTP and CTP dephosphorylation I: 2, 1
- MetaCyc:phosphopantothenate biosynthesis I: 2, 2
- Styrene degradation: 2, 37
- MetaCyc:mannitol biosynthesis: 2, 4
- Steroid biosynthesis: 2, 14
- MetaCyc:coenzyme A biosynthesis II (eukaryotic): 2, 2
- MetaCyc:pseudouridine degradation: 2, 9
- MetaCyc:allantoin degradation to glyoxylate II: 2, 3
- MetaCyc:biotin biosynthesis from 8-amino-7-oxononanoate I: 2, 2
- Polyketide sugar unit biosynthesis: 2, 3
- MetaCyc:6-hydroxymethyl-dihydropterin diphosphate biosynthesis I: 2, 4
- Phenylpropanoid biosynthesis: 2, 8
- MetaCyc:allantoin degradation to ureidoglycolate I (urea producing): 2, 2
- Chlorocyclohexane and chlorobenzene degradation: 2, 2
- MetaCyc:4-aminobutanoate degradation I: 2, 5
- MetaCyc:ketogenesis: 2, 7
- MetaCyc:S-methyl-5'-thioadenosine degradation I: 2, 4
- MetaCyc:cyanide detoxification I: 2, 6
- Pentose and glucuronate interconversions: 2, 5
- Sphingolipid metabolism: 2, 5
- MetaCyc:L-glutamate biosynthesis V: 1, 1
- MetaCyc:glutathione-peroxide redox reactions: 1, 1
- MetaCyc:L-glutamine degradation I: 1, 1
- MetaCyc:L-alanine biosynthesis II: 1, 1
- MetaCyc:L-alanine degradation II (to D-lactate): 1, 1
- MetaCyc:L-alanine degradation III: 1, 1
- MetaCyc:malate-oxaloacetate shuttle II: 1, 1
- MetaCyc:L-aspartate biosynthesis: 1, 1
- MetaCyc:L-aspartate degradation I: 1, 1
- MetaCyc:glycerol-3-phosphate shuttle: 1, 1
- MetaCyc:photosynthesis light reactions I (plastocyanin): 1, 2
- MetaCyc:L-phenylalanine biosynthesis III (cytosolic, plants): 1, 0
- Fatty acid metabolism: 1, 1
- MetaCyc:L-phenylalanine biosynthesis II: 1, 0
- MetaCyc:L-tyrosine biosynthesis II: 1, 0
- MetaCyc:sucrose degradation III (sucrose invertase): 1, 2
- MetaCyc:gallate biosynthesis: 1, 0
- MetaCyc:L-proline degradation I: 1, 0
- MetaCyc:L-isoleucine biosynthesis I (from threonine): 1, 0
- MetaCyc:abscisic acid biosynthesis: 1, 0
- Lysine degradation: 1, 4
- MetaCyc:CO2 fixation into oxaloacetate (anaplerotic): 1, 0
- MetaCyc:assimilatory sulfate reduction IV: 1, 0
- MetaCyc:sulfate activation for sulfonation: 1, 0
- UMP synthesis: 1, 2
- MetaCyc:L-glutamine biosynthesis I: 1, 2
- MetaCyc:ammonia assimilation cycle I: 1, 2
- glutamine synthesis: 1, 2
- THF recycling: 1, 1
- MetaCyc:GDP-alpha-D-glucose biosynthesis: 1, 1
- MetaCyc:UDP-alpha-D-glucose biosynthesis: 1, 1
- pyrophosphate recycling: 1, 1
- PRPP synthesis: 1, 2
- MetaCyc:UDP-alpha-D-galactose biosynthesis: 1, 0
- UDP-galactose synthesis: 1, 0
- CDP-diacylglycerol synthesis, chloroplast: 1, 0
- phosphatidylglycerol synthesis, chloroplast: 1, 0
- phosphatidylglycerophosphate synthesis, chloroplast: 1, 0
- MetaCyc:sulfoquinovosyl diacylglycerol biosynthesis: 1, 0
- sulfolipid synthesis, eukaryotic pathway: 1, 0
- MetaCyc:geranyl diphosphate biosynthesis: 1, 0
- MetaCyc:polyisoprenoid biosynthesis: 1, 0
- MetaCyc:geranylgeranyl diphosphate biosynthesis: 1, 0
- MetaCyc:plaunotol biosynthesis: 1, 0
- Redox cofactors: 1, 0
- MetaCyc:lutein biosynthesis: 1, 0
- MetaCyc:L-asparagine biosynthesis I: 1, 0
- MetaCyc:trans-zeatin biosynthesis: 1, 0
- MetaCyc:UTP and CTP de novo biosynthesis: 1, 1
- MetaCyc:3-(4-hydroxyphenyl)pyruvate biosynthesis: 1, 2
- MetaCyc:glutathione degradation: 1, 1
- MetaCyc:pyrimidine salvage pathway: 1, 1
- MetaCyc:phytate degradation I: 1, 1
- MetaCyc:D-myo-inositol (1,4,5)-trisphosphate degradation: 1, 1
- MetaCyc:myo-inositol biosynthesis: 1, 1
- MetaCyc:purine deoxyribonucleosides salvage: 1, 1
- MetaCyc:lysine degradation II: 1, 2
- MetaCyc:lysine degradation III: 1, 2
- MetaCyc:detoxification of reactive carbonyls in chloroplasts: 1, 2
- MetaCyc:methylglyoxal degradation III: 1, 2
- MetaCyc:nonaprenyl diphosphate biosynthesis II: 1, 0
- MetaCyc:CMP phosphorylation: 1, 0
- MetaCyc:salicylate biosynthesis I: 1, 0
- MetaCyc:salicylate biosynthesis II: 1, 0
- MetaCyc:jasmonic acid biosynthesis: 1, 1
- MetaCyc:L-arginine degradation I (arginase pathway): 1, 0
- MetaCyc:guanosine nucleotides degradation I: 1, 1
- MetaCyc:guanosine nucleotides degradation II: 1, 1
- MetaCyc:salidroside biosynthesis: 1, 1
- Pinene, camphor and geraniol degradation: 1, 1
- MetaCyc:plastoquinol-9 biosynthesis I: 1, 1
- Sesquiterpenoid and triterpenoid biosynthesis: 1, 1
- Flavonoid biosynthesis: 1, 5
- MetaCyc:octaprenyl diphosphate biosynthesis: 1, 13
- MetaCyc:L-arginine degradation X (arginine monooxygenase pathway): 1, 28
- MetaCyc:indole-3-acetate biosynthesis II: 1, 28
- MetaCyc:pyrimidine deoxyribonucleotides de novo biosynthesis I: 1, 0
- MetaCyc:pyrimidine deoxyribonucleotides dephosphorylation: 1, 0
- C5-Branched dibasic acid metabolism: 1, 0
- MetaCyc:1D-myo-inositol hexakisphosphate biosynthesis III (Spirodela polyrrhiza): 1, 0
- Sulfur metabolism: 1, 0
- MetaCyc:UDP-beta-L-arabinose biosynthesis I (from UDP-alpha-D-xylose): 1, 4
- MetaCyc:tetrahydrofolate biosynthesis I: 1, 0
- MetaCyc:UDP-alpha-D-galacturonate biosynthesis I (from UDP-D-glucuronate): 1, 9
- MetaCyc:phosphatidylethanolamine biosynthesis II: 1, 5
- MetaCyc:pyrimidine ribonucleosides salvage II: 1, 2
- MetaCyc:UDP-alpha-D-xylose biosynthesis: 1, 9
- MetaCyc:urea degradation II: 1, 1
- MetaCyc:GDP-L-fucose biosynthesis II (from L-fucose): 1, 2
- Aminobenzoate degradation: 1, 0
- MetaCyc:VTC2 cycle: 1, 3
- MetaCyc:UDP-alpha-D-galacturonate biosynthesis II (from D-galacturonate): 1, 2
- MetaCyc:L-ornithine biosynthesis I: 1, 2
- Steroid hormone biosynthesis: 1, 16
- Anthocyanin biosynthesis: 1, 22
- MetaCyc:anthocyanidin modification (Arabidopsis): 1, 22
- MetaCyc:GDP-L-fucose biosynthesis I (from GDP-D-mannose): 1, 2
- Degradation of aromatic compounds: 1, 1
- MetaCyc:L-asparagine degradation I: 1, 8
- MetaCyc:guanine and guanosine salvage III: 1, 0
- MetaCyc:4-aminobutanoate degradation IV: 1, 3
- MetaCyc:pyruvate fermentation to (S)-lactate: 1, 2
- MetaCyc:heme a biosynthesis: 1, 1
- Lipopolysaccharide biosynthesis: 1, 2
- MetaCyc:beta-alanine biosynthesis II: 1, 0
- MetaCyc:fructose 2,6-bisphosphate biosynthesis: 1, 4
- MetaCyc:cyanide degradation: 1, 2
- MetaCyc:cinnamate esters biosynthesis: 1, 19
- MetaCyc:D-mannose degradation I: 1, 2
- MetaCyc:mannitol degradation II: 1, 2
- MetaCyc:coniferin metabolism: 1, 0
- MetaCyc:glycerol degradation I: 1, 2
- MetaCyc:UDP-beta-L-rhamnose biosynthesis: 1, 3
- MetaCyc:L-serine biosynthesis II: 1, 2
- MetaCyc:UDP-alpha-D-glucuronate biosynthesis (from myo-inositol): 1, 1
- MetaCyc:mevalonate pathway I (eukaryotes and bacteria): 1, 3
- MetaCyc:trehalose biosynthesis I: 1, 13
- MetaCyc:glycine biosynthesis: 1, 2
- MetaCyc:UDP-alpha-D-glucuronate biosynthesis (from UDP-glucose): 1, 4
- MetaCyc:L-methionine degradation I (to L-homocysteine): 1, 2
- MetaCyc:sphingolipid biosynthesis (plants): 1, 3

Biomass reaction BiomassRxn (biomass): 5 H2O, water + 10 Adenosine 5-triphosphate + Nicotinamide adenine dinucleotide + 6 Nicotinamide adenine dinucleotide phosphate - reduced + 2.5 O2, oxygen + Glucose + 5 H+, proton + Pigments + Proteins + Lipid + Starch, X+5 glucose units + Secondary metabolites and precursors prod. in chloroplast => 5 Nicotinamide adenine dinucleotide phosphate + 10 Adenosine 5-diphosphate + 10 Orthophosphate

Biomass reaction PigmentPool (biomass): 0.1305 beta-Carotene + [PR010401] Chlorophyll_a + 0.3212 [PR010401] Chlorophyll_b + 0.0112 Zeaxanthin + 0.0112 Antheraxanthin + 0.1497 Lutein + 0.0596 neoxanthin + 0.0112 Violaxanthin => Pigments